One subsystem of AGORA2 Staphylococcus aureus M1521, a genome-scale metabolic model of Staphylococcus aureus M1521, version 2.01: 7 reactions and 4 genes.

- 5-Aminosalicylic Acid (Mesalamine) [extracellular space] + Acetyl-CoA [cytosol] -> N-Acetyl-5-Aminosalicylic Acid [extracellular space] + Coenzyme A [cytosol]. 5-aminosalicylic acid acetylation, encoded by 1158499.3.2263_49.peg.
- O2 [extracellular space] + R788 (Fostamatinib) [extracellular space] -> Carbon dioxide [extracellular space] + proton [cytosol] + hydrogenphosphate [cytosol] + R406 [extracellular space]. Glycerone Phosphate Phosphohydrolase (Fostamatinib), encoded by 1158499.3.2191.peg.
- Chloramphenicol + proton + Nicotinamide adenine dinucleotide phosphate - reduced <-> Water + Nicotinamide adenine dinucleotide phosphate + Nitrosochloramphenicol in the cytosol. Chloramphenicol Microbiota nitroreduction, encoded by 1158499.3.2086.peg.
- Clonazepam + 3 proton + 3 Nicotinamide adenine dinucleotide phosphate - reduced <-> 7-Aminoclonazepam + 2 Water + 3 Nicotinamide adenine dinucleotide phosphate in the cytosol. Clonazepam Microbiota nitroreduction, encoded by 1158499.3.2086.peg.
- Gemcitabine + Water + proton -> 2,2-Difluorodeoxyuridine + Ammonium in the cytosol. Cytidine Deaminase (Gemcitabine), encoded by 1158499.3.1144.peg.
- Acetyl-CoA [cytosol] + Isoniazid [extracellular space] <-> N-Acetylisoniazid [extracellular space] + Coenzyme A [cytosol]. 5-aminosalicylic acid acetylation, encoded by 1158499.3.2263_49.peg.
- 3 proton + 3 Nicotinamide adenine dinucleotide phosphate - reduced + Nitrazepam, Benzalin, Neozepam <-> 7-Amino Nitrozepam + 2 Water + 3 Nicotinamide adenine dinucleotide phosphate in the cytosol. Nitrazepam Microbiota nitroreduction, encoded by 1158499.3.2086.peg.

Subsystem: Drug metabolism